Ascorbate and aldarate metabolism in Streptococcus agalactiae LADL 05 108a
Subsystem of AGORA2 Streptococcus agalactiae LADL 05 108a, a genome-scale metabolic model of Streptococcus agalactiae LADL 05 108a, version 2.01. It holds 3 reactions and 5 genes.

reaction | equation | compartment | EC | gene rule | PMID
L-ascorbate 6-phosphate lactonase | L-ascorbate-6-phosphate + H2O => 3-keto-L-gulonate-6-phosphate + H+ | cytosol | 3.1.1.- | QZ37_RS07740 | -
galactarate dehydratase | D-Galactarate => 5-Dehydro-4-deoxy-D-glucarate + H2O | cytosol | 4.2.1.42 | QZ37_RS05280 or QZ37_RS05990 or WP_000134277.1 | -
L-Gulono-1,4-lactone lactonohydrolase | L-gulono-1,4-lactone + H2O <=> L-gulonate + H+ | cytosol | - | WP_000240197.1 | -